One subsystem of AGORA2 Enterococcus faecium VAN 342, a genome-scale metabolic model of Enterococcus faecium VAN 342, version 2.01: 13 reactions and 16 genes.

1. 5-deoxyadenosine nuclosidase
   5-Deoxyadenosine + H2O → 5-deoxyribose + Adenine  (cytosol)

2. Agmantine deiminase, EC 3.5.3.12
   agmatinium(2+) + H2O → N-Carbamoylputrescine + Ammonium  (cytosol)
   Genes: SKY_RS05695 or SKY_RS05685

3. Arginine deiminase, EC 3.5.3.6
   L-arginine + H2O → L-citrulline + Ammonium  (cytosol)
   Genes: SKY_RS16490

4. Carbamate kinase, EC 2.7.2.2
   ATP + CO2 + Ammonium ⇌ ADP + Carbamoyl phosphate + 2 H+  (cytosol)
   Genes: SKY_RS05690 or SKY_RS16500

5. L-Erythro-4-Hydroxyglutamate:2-Oxoglutarate Aminotransferase, EC 2.6.1.1
   2-Oxoglutarate + erythro-4-hydroxy-L-glutamate(1-) → 4-hydroxy-2-oxoglutarate(2-) + L-glutamate  (cytosol)
   Genes: SKY_RS15845 or SKY_RS14180 or SKY_RS15110

6. 2-dehydro-3-deoxy-phosphogluconate aldolase, EC 4.1.2.14
   4-hydroxy-2-oxoglutarate(2-) ⇌ glyoxylate + Pyruvate  (cytosol)
   Genes: (SKY_RS04540 or SKY_RS09400) and SKY_RS04540

7. glutamate 5-kinase, EC 2.7.2.11
   ATP + L-glutamate → ADP + L-Glutamate 5-phosphate  (cytosol)
   Genes: 1157470.3.1030.peg

8. Glutamate-5-semialdehyde dehydrogenase, reversible, EC 1.2.1.41
   L-Glutamate 5-phosphate + H+ + NADPH ⇌ L-Glutamate 5-semialdehyde + NADP+ + phosphate  (cytosol)
   Genes: 1157470.3.1029.peg

9. ornithine transacetylase, EC 2.3.1.35
   N(2)-acetyl-L-ornithine + L-glutamate ⇌ N-acetyl-L-glutamate(2-) + Ornithine  (cytosol)
   Genes: 1157470.3.1434_17.peg

10. ornithine cyclodeaminase, EC 4.3.1.12
   Ornithine → Ammonium + L-proline  (cytosol)
   Genes: 1157470.3.1413.peg

11. L-ProlineNADP+ 5-oxidoreductase, EC 1.5.1.2
   NADP+ + L-proline ⇌ 1-Pyrroline-5-carboxylate + 2 H+ + NADPH  (cytosol)
   Genes: SKY_RS13335

12. L-ProlineNAD+ 5-Oxidoreductase, EC 1.5.1.2, 1.5.99.8
   NAD+ + L-proline → 1-Pyrroline-5-carboxylate + 2 H+ + NADH  (cytosol)
   Genes: SKY_RS13335

13. methylthioadenosine nucleosidase, EC 3.2.2.16
   5-Methylthioadenosine + H2O → 5-Methylthio-D-ribose + Adenine  (cytosol)
   Genes: SKY_RS14120 and SKY_RS14120

Subsystem: Arginine and proline metabolism